Pathway: Metabolic pathways - Streptococcus pneumoniae G54 (serotype 19F) (part 2 of 4)
KEGG pathway spx01100
Organism: Streptococcus pneumoniae G54 (serotype 19F) (Prokaryotes > Bacteria > Bacilli > Streptococcus)
The steps and any description are KEGG's general ones. This genome's genes are matched to them by orthology.

## Glycogen biosynthesis, glucose-1P => glycogen/starch (module M00854, complete in this genome)
Step 2: UDP-glucose <=> Amylose. Reaction R00292. No gene is listed for this step.
Step 3: From the substrate of step 1: D-Glucose 1-phosphate <=> ADP-glucose. ATP + D-Glucose 1-phosphate <=> Diphosphate + ADP-glucose (R00948, EC 2.7.7.27). Catalysed by glucose-1-phosphate adenylyltransferase: glgC (SPG_1040), glgD (SPG_1041).
Step 4: ADP-glucose <=> Amylose. ADP-glucose + Amylose <=> ADP + Amylose (R02421, EC 2.4.1.21). Catalysed by starch synthase: glgA (SPG_1042).
Step 5: Amylose <=> Starch (R02110, EC 2.4.1.18). Catalysed by 1,4-alpha-glucan branching enzyme: glgB (SPG_1039).

## Thiamine salvage pathway, HMP/HET => TMP (module M00899, complete in this genome)
Step 1: 5-(2-Hydroxyethyl)-4-methylthiazole <=> 4-Methyl-5-(2-phosphooxyethyl)thiazole. ATP + 5-(2-Hydroxyethyl)-4-methylthiazole <=> ADP + 4-Methyl-5-(2-phosphooxyethyl)thiazole (R04448, EC 2.7.1.50). Catalysed by hydroxyethylthiazole kinase: thiM (SPG_0650), SPG_0657.
Step 2: New starting compound: 4-Amino-5-hydroxymethyl-2-methylpyrimidine <=> 4-Amino-2-methyl-5-(phosphooxymethyl)pyrimidine. ATP + 4-Amino-5-hydroxymethyl-2-methylpyrimidine <=> ADP + 4-Amino-2-methyl-5-(phosphooxymethyl)pyrimidine (R03471, EC 2.7.1.49). Catalysed by hydroxymethylpyrimidine/phosphomethylpyrimidine kinase: thiD (SPG_0659).
Step 3: 4-Amino-2-methyl-5-(phosphooxymethyl)pyrimidine <=> 4-Amino-5-hydroxymethyl-2-methylpyrimidine diphosphate. ATP + 4-Amino-2-methyl-5-(phosphooxymethyl)pyrimidine <=> ADP + 4-Amino-5-hydroxymethyl-2-methylpyrimidine diphosphate (R04509, EC 2.7.4.7). Catalysed by hydroxymethylpyrimidine/phosphomethylpyrimidine kinase: thiD.
Step 4: 4-Amino-5-hydroxymethyl-2-methylpyrimidine diphosphate + 4-Methyl-5-(2-phosphooxyethyl)thiazole <=> Thiamin monophosphate. 4-Amino-5-hydroxymethyl-2-methylpyrimidine diphosphate + 4-Methyl-5-(2-phosphooxyethyl)thiazole <=> Diphosphate + Thiamin monophosphate (R03223, EC 2.5.1.3). Catalysed by thiamine-phosphate pyrophosphorylase: thiE (SPG_0651), thiE2 (SPG_0658).

## C10-C20 isoprenoid biosynthesis, bacteria (module M00364, complete in this genome)
Step 1: Dimethylallyl diphosphate + Isopentenyl diphosphate <=> Geranyl diphosphate. Dimethylallyl diphosphate + Isopentenyl diphosphate <=> Diphosphate + Geranyl diphosphate (R01658, EC 2.5.1.1). Catalysed by geranylgeranyl diphosphate synthase, type II: ispA (SPG_1099).
Step 2: Geranyl diphosphate + Isopentenyl diphosphate <=> trans,trans-Farnesyl diphosphate. Geranyl diphosphate + Isopentenyl diphosphate <=> Diphosphate + trans,trans-Farnesyl diphosphate (R02003, EC 2.5.1.10). Catalysed by geranylgeranyl diphosphate synthase, type II: ispA.
Step 3: trans,trans-Farnesyl diphosphate + Isopentenyl diphosphate <=> Geranylgeranyl diphosphate. trans,trans-Farnesyl diphosphate + Isopentenyl diphosphate <=> Diphosphate + Geranylgeranyl diphosphate (R02061, EC 2.5.1.29). Catalysed by geranylgeranyl diphosphate synthase, type II: ispA.

## Proline biosynthesis, glutamate => proline (module M00015, complete in this genome)
Step 1: L-Glutamate <=> L-Glutamyl 5-phosphate. ATP + L-Glutamate <=> ADP + L-Glutamyl 5-phosphate (R00239, EC 2.7.2.11). Catalysed by glutamate 5-kinase: SPG_0857, SPG_0858.
Step 2: L-Glutamyl 5-phosphate <=> L-Glutamate 5-semialdehyde. L-Glutamate 5-semialdehyde + Orthophosphate + NADP+ <=> L-Glutamyl 5-phosphate + NADPH + H+ (R03313, EC 1.2.1.41). Catalysed by glutamate-5-semialdehyde dehydrogenase: proA (SPG_0859).
Step 3: L-Glutamate 5-semialdehyde <=> (S)-1-Pyrroline-5-carboxylate. L-Glutamate 5-semialdehyde <=> (S)-1-Pyrroline-5-carboxylate + H2O (R03314). Non-enzymatic.
Step 4: (S)-1-Pyrroline-5-carboxylate <=> L-Proline. L-Proline + NADP+ <=> (S)-1-Pyrroline-5-carboxylate + NADPH + H+ (R01251, EC 1.5.1.2). Catalysed by pyrroline-5-carboxylate reductase: proC (SPG_0860).

## Cysteine biosynthesis, serine => cysteine (module M00021, complete in this genome)
Step 1: L-Serine <=> O-Acetyl-L-serine. L-Serine + Acetyl-CoA <=> O-Acetyl-L-serine + CoA (R00586, EC 2.3.1.30). Catalysed by serine O-acetyltransferase: cysE (SPG_0537).
Step 2: O-Acetyl-L-serine + Hydrogen sulfide <=> L-Cysteine. O-Acetyl-L-serine + Hydrogen sulfide <=> L-Cysteine + Acetate (R00897, EC 2.5.1.47). Catalysed by cysteine synthase: SPG_2156.

## Phosphate acetyltransferase-acetate kinase pathway, acetyl-CoA => acetate (module M00579, complete in this genome)
Step 1: Acetyl-CoA <=> Acetyl phosphate. Acetyl-CoA + Orthophosphate <=> CoA + Acetyl phosphate (R00230, EC 2.3.1.8). Catalysed by phosphate acetyltransferase: pta (SPG_1020).
Step 2: Acetyl phosphate <=> Acetate. ATP + Acetate <=> ADP + Acetyl phosphate (R00315, EC 2.7.2.1). Catalysed by acetate kinase: ackA (SPG_1958).

## Glycogen degradation, glycogen => glucose-6P (module M00855, complete in this genome)
Step 1: Starch <=> D-Glucose 1-phosphate. Starch + Orthophosphate <=> Amylose + D-Glucose 1-phosphate (R02111, EC 2.4.1.1). Catalysed by glycogen phosphorylase: glgP (SPG_2043); 4-alpha-glucanotransferase: malQ (SPG_2044); pullulanase: SPG_1036.
Step 2: D-Glucose 1-phosphate <=> D-Glucose 6-phosphate (R08639, EC 5.4.2.2). Catalysed by phosphoglucomutase: SPG_1421.

## UDP-D-FucNAc4N biosynthesis, UDP-GlcNAc => UDP-D-FucNAc4N (module M01037, complete in this genome)
Step 1: UDP-N-acetyl-alpha-D-glucosamine <=> UDP-2-acetamido-4-dehydro-2,6-dideoxyglucose. UDP-N-acetyl-alpha-D-glucosamine <=> UDP-2-acetamido-4-dehydro-2,6-dideoxyglucose + H2O (R10266, EC 4.2.1.135). Catalysed by UDP-N-acetylglucosamine 4,6-dehydratase: SPG_0100.
Step 2: UDP-2-acetamido-4-dehydro-2,6-dideoxyglucose <=> UDP-2-acetamido-4-amino-2,4,6-trideoxy-D-galactose. UDP-2-acetamido-4-dehydro-2,6-dideoxyglucose + L-Glutamate <=> UDP-2-acetamido-4-amino-2,4,6-trideoxy-D-galactose + 2-Oxoglutarate (R13442, EC 2.6.1.-). Catalysed by UDP-4-amino-4,6-dideoxy-N-acetyl-beta-L-altrosamine / UDP-2-acetamido-4-dehydro-2,6-dideoxyglucose transaminase: SPG_1721.

## Tetrahydrofolate biosynthesis, GTP => THF (module M00126, partly present)
Step 1: GTP <=> Formamidopyrimidine nucleoside triphosphate. GTP + H2O <=> Formamidopyrimidine nucleoside triphosphate (R00428, EC 3.5.4.16). Catalysed by GTP cyclohydrolase IA: sulC (SPG_0276).
Step 2: Formamidopyrimidine nucleoside triphosphate <=> 2,5-Diaminopyrimidine nucleoside triphosphate. Formamidopyrimidine nucleoside triphosphate + H2O <=> 2,5-Diaminopyrimidine nucleoside triphosphate + Formate (R05046, EC 3.5.4.16). Catalysed by GTP cyclohydrolase IA: sulC.
Step 3: 2,5-Diaminopyrimidine nucleoside triphosphate <=> 2,5-Diamino-6-(5'-triphosphoryl-3',4'-trihydroxy-2'-oxopentyl)-amino-4-oxopyrimidine (R05048, EC 3.5.4.16). Catalysed by GTP cyclohydrolase IA: sulC.
Step 4: 2,5-Diamino-6-(5'-triphosphoryl-3',4'-trihydroxy-2'-oxopentyl)-amino-4-oxopyrimidine <=> 7,8-Dihydroneopterin 3'-triphosphate. 7,8-Dihydroneopterin 3'-triphosphate + H2O <=> 2,5-Diamino-6-(5'-triphosphoryl-3',4'-trihydroxy-2'-oxopentyl)-amino-4-oxopyrimidine (R04639, EC 3.5.4.16). Catalysed by GTP cyclohydrolase IA: sulC.
Step 5: 7,8-Dihydroneopterin 3'-triphosphate <=> Dihydroneopterin phosphate. Reaction R04638. No gene is listed for this step.
Step 6: Dihydroneopterin phosphate <=> 7,8-Dihydroneopterin. Reaction R04621. No gene is listed for this step.
Step 7: 7,8-Dihydroneopterin <=> 6-(Hydroxymethyl)-7,8-dihydropterin. 7,8-Dihydroneopterin <=> Glycolaldehyde + 6-(Hydroxymethyl)-7,8-dihydropterin (R03504, EC 4.1.2.25). Catalysed by dihydroneopterin aldolase / 2-amino-4-hydroxy-6-hydroxymethyldihydropteridine diphosphokinase: sulD (SPG_0277).
Step 8: 6-(Hydroxymethyl)-7,8-dihydropterin <=> 6-Hydroxymethyl-7,8-dihydropterin diphosphate. ATP + 6-(Hydroxymethyl)-7,8-dihydropterin <=> AMP + 6-Hydroxymethyl-7,8-dihydropterin diphosphate (R03503, EC 2.7.6.3). Catalysed by dihydroneopterin aldolase / 2-amino-4-hydroxy-6-hydroxymethyldihydropteridine diphosphokinase: sulD.
Step 9: From the product of step 7: 6-(Hydroxymethyl)-7,8-dihydropterin <=> Dihydropteroate. 6-(Hydroxymethyl)-7,8-dihydropterin + 4-Aminobenzoate <=> Dihydropteroate + H2O (R03066, EC 2.5.1.15). Catalysed by dihydropteroate synthase: sulA (SPG_0274).
Step 10: From the product of step 8: 6-Hydroxymethyl-7,8-dihydropterin diphosphate <=> Dihydropteroate. 6-Hydroxymethyl-7,8-dihydropterin diphosphate + 4-Aminobenzoate <=> Diphosphate + Dihydropteroate (R03067, EC 2.5.1.15). Catalysed by dihydropteroate synthase: sulA.
Step 11: Dihydropteroate <=> Dihydrofolate. ATP + Dihydropteroate + L-Glutamate <=> ADP + Orthophosphate + Dihydrofolate (R02237, EC 6.3.2.12, 6.3.2.17). Catalysed by dihydrofolate synthase / folylpolyglutamate synthase: SPG_0184, sulB (SPG_0275).
Step 12: Dihydrofolate <=> Tetrahydrofolate. Tetrahydrofolate + NAD+ <=> Dihydrofolate + NADH + H+ (R00936, EC 1.5.1.3). Catalysed by dihydrofolate reductase: folA (SPG_1497). Alternatively: Tetrahydrofolate + NADP+ <=> Dihydrofolate + NADPH + H+ (R00939, EC 1.5.1.3). Catalysed by dihydrofolate reductase: folA.

## Pentose phosphate pathway (Pentose phosphate cycle) (module M00004, partly present)
Step 1: beta-D-Glucose 6-phosphate <=> D-Glucono-1,5-lactone 6-phosphate. Reaction R02736 (zwf), as in step 1 of module M00006. Alternatively: Reaction R10907 (zwf), as in step 1 of module M00006.
Step 2: D-Glucono-1,5-lactone 6-phosphate <=> 6-Phospho-D-gluconate. Reaction R02035 (SPG_1428), as in step 2 of module M00006.
Step 3: 6-Phospho-D-gluconate <=> D-Ribulose 5-phosphate. Reaction R01528 (gnd), as in step 3 of module M00006. Alternatively: Reaction R10221 (gnd), as in step 3 of module M00006.
Step 4: D-Ribulose 5-phosphate <=> D-Xylulose 5-phosphate (R01529, EC 5.1.3.1). Catalysed by ribulose-phosphate 3-epimerase: rpe (SPG_1884).
Step 5: From the product of step 3: D-Ribulose 5-phosphate <=> D-Ribose 5-phosphate. D-Ribose 5-phosphate <=> D-Ribulose 5-phosphate (R01056, EC 5.3.1.6). Catalysed by ribose 5-phosphate isomerase A: ripA (SPG_0749).
Step 6: D-Ribose 5-phosphate + D-Xylulose 5-phosphate <=> Sedoheptulose 7-phosphate + D-Glyceraldehyde 3-phosphate. Sedoheptulose 7-phosphate + D-Glyceraldehyde 3-phosphate <=> D-Ribose 5-phosphate + D-Xylulose 5-phosphate (R01641, EC 2.2.1.1). Catalysed by transketolase: tktA (SPG_1943), SPG_2064, SPG_2065.
Step 7: Sedoheptulose 7-phosphate + D-Glyceraldehyde 3-phosphate <=> D-Erythrose 4-phosphate + D-Fructose 6-phosphate. Reaction R08575. No gene is listed for this step.
Step 8: D-Erythrose 4-phosphate + D-Xylulose 5-phosphate <=> D-Fructose 6-phosphate + D-Glyceraldehyde 3-phosphate. D-Fructose 6-phosphate + D-Glyceraldehyde 3-phosphate <=> D-Erythrose 4-phosphate + D-Xylulose 5-phosphate (R01067, EC 2.2.1.1). Catalysed by transketolase: tktA, SPG_2064, SPG_2065.
Step 9: D-Fructose 6-phosphate <=> alpha-D-Glucose 6-phosphate. Reaction R13199 (pgi), as in step 2 of module M00001.
Step 10: alpha-D-Glucose 6-phosphate <=> beta-D-Glucose 6-phosphate (R02739, EC 5.3.1.9). Catalysed by glucose-6-phosphate isomerase: pgi.

## Riboflavin biosynthesis, plants and bacteria, GTP => riboflavin/FMN/FAD (module M00125, partly present)
Step 1: GTP <=> 2,5-Diamino-6-(5-phospho-D-ribosylamino)pyrimidin-4(3H)-one. GTP + 4 H2O <=> Formate + 2,5-Diamino-6-(5-phospho-D-ribosylamino)pyrimidin-4(3H)-one + 2 Orthophosphate (R00425, EC 3.5.4.25). Catalysed by 3,4-dihydroxy 2-butanone 4-phosphate synthase / GTP cyclohydrolase II: SPG_0167.
Step 2: 2,5-Diamino-6-(5-phospho-D-ribosylamino)pyrimidin-4(3H)-one <=> 5-Amino-6-(5'-phosphoribosylamino)uracil. 2,5-Diamino-6-(5-phospho-D-ribosylamino)pyrimidin-4(3H)-one + H2O <=> 5-Amino-6-(5'-phosphoribosylamino)uracil + Ammonia (R03459, EC 3.5.4.26). Catalysed by diaminohydroxyphosphoribosylaminopyrimidine deaminase / 5-amino-6-(5-phosphoribosylamino)uracil reductase: SPG_0169.
Step 3: 5-Amino-6-(5'-phosphoribosylamino)uracil <=> 5-Amino-6-(5'-phospho-D-ribitylamino)uracil. 5-Amino-6-(5'-phospho-D-ribitylamino)uracil + NADP+ <=> 5-Amino-6-(5'-phosphoribosylamino)uracil + NADPH + H+ (R03458, EC 1.1.1.193). Catalysed by diaminohydroxyphosphoribosylaminopyrimidine deaminase / 5-amino-6-(5-phosphoribosylamino)uracil reductase: SPG_0169.
Step 4: 5-Amino-6-(5'-phospho-D-ribitylamino)uracil <=> 5-Amino-6-(1-D-ribitylamino)uracil. Reaction R07280. No gene is listed for this step.
Step 5: New starting compound: D-Ribulose 5-phosphate <=> L-3,4-Dihydroxybutan-2-one 4-phosphate. D-Ribulose 5-phosphate <=> L-3,4-Dihydroxybutan-2-one 4-phosphate + Formate (R07281, EC 4.1.99.12). Catalysed by 3,4-dihydroxy 2-butanone 4-phosphate synthase / GTP cyclohydrolase II: SPG_0167.
Step 6: 5-Amino-6-(1-D-ribitylamino)uracil + L-3,4-Dihydroxybutan-2-one 4-phosphate <=> 6,7-Dimethyl-8-(D-ribityl)lumazine. 5-Amino-6-(1-D-ribitylamino)uracil + L-3,4-Dihydroxybutan-2-one 4-phosphate <=> 6,7-Dimethyl-8-(D-ribityl)lumazine + 2 H2O + Orthophosphate (R04457, EC 2.5.1.78). Catalysed by 6,7-dimethyl-8-ribityllumazine synthase: SPG_0166.
Step 7: 6,7-Dimethyl-8-(D-ribityl)lumazine <=> Riboflavin. 2 6,7-Dimethyl-8-(D-ribityl)lumazine <=> Riboflavin + 5-Amino-6-(1-D-ribitylamino)uracil (R00066, EC 2.5.1.9). Catalysed by riboflavin synthase: SPG_0168.
Step 8: Riboflavin <=> FMN. ATP + Riboflavin <=> ADP + FMN (R00549, EC 2.7.1.26). Catalysed by riboflavin kinase / FMN adenylyltransferase: mreA (SPG_1028).
Step 9: FMN <=> FAD. ATP + FMN <=> Diphosphate + FAD (R00161, EC 2.7.7.2). Catalysed by riboflavin kinase / FMN adenylyltransferase: mreA.

## Lysine biosynthesis, acetyl-DAP pathway, aspartate => lysine (module M00525, partly present)
Step 1: L-Aspartate <=> 4-Phospho-L-aspartate. Reaction R00480 (SPG_0379), as in step 1 of module M00017.
Step 2: 4-Phospho-L-aspartate <=> L-Aspartate 4-semialdehyde. Reaction R02291 (asd), as in step 2 of module M00017.
Step 3: L-Aspartate 4-semialdehyde <=> (2S,4S)-4-Hydroxy-2,3,4,5-tetrahydrodipicolinate. L-Aspartate 4-semialdehyde + Pyruvate <=> (2S,4S)-4-Hydroxy-2,3,4,5-tetrahydrodipicolinate + H2O (R10147, EC 4.3.3.7). Catalysed by 4-hydroxy-tetrahydrodipicolinate synthase: dapA (SPG_0941).
Step 4: (2S,4S)-4-Hydroxy-2,3,4,5-tetrahydrodipicolinate <=> 2,3,4,5-Tetrahydrodipicolinate. 2,3,4,5-Tetrahydrodipicolinate + NAD+ + H2O <=> (2S,4S)-4-Hydroxy-2,3,4,5-tetrahydrodipicolinate + NADH + H+ (R04198, EC 1.17.1.8). Catalysed by 4-hydroxy-tetrahydrodipicolinate reductase: dapB (SPG_1483). Alternatively: 2,3,4,5-Tetrahydrodipicolinate + NADP+ + H2O <=> (2S,4S)-4-Hydroxy-2,3,4,5-tetrahydrodipicolinate + NADPH + H+ (R04199, EC 1.17.1.8). Catalysed by 4-hydroxy-tetrahydrodipicolinate reductase: dapB.
Step 5: 2,3,4,5-Tetrahydrodipicolinate <=> N-Acetyl-L-2-amino-6-oxopimelate. Reaction R04364. No gene is listed for this step.
Step 6: N-Acetyl-L-2-amino-6-oxopimelate <=> N6-Acetyl-LL-2,6-diaminoheptanedioate. N6-Acetyl-LL-2,6-diaminoheptanedioate + 2-Oxoglutarate <=> N-Acetyl-L-2-amino-6-oxopimelate + L-Glutamate (R04467, EC 2.6.1.-). Catalysed by aminotransferase: SPG_0041.
Step 7: N6-Acetyl-LL-2,6-diaminoheptanedioate <=> LL-2,6-Diaminoheptanedioate. N6-Acetyl-LL-2,6-diaminoheptanedioate + H2O <=> Acetate + LL-2,6-Diaminoheptanedioate (R02733, EC 3.5.1.47). Catalysed by N-acetyldiaminopimelate deacetylase: SPG_2033.
Step 8: LL-2,6-Diaminoheptanedioate <=> meso-2,6-Diaminoheptanedioate. Reaction R02735. No gene is listed for this step.
Step 9: meso-2,6-Diaminoheptanedioate <=> L-Lysine. meso-2,6-Diaminoheptanedioate <=> L-Lysine + CO2 (R00451, EC 4.1.1.20). Catalysed by diaminopimelate decarboxylase: lysA (SPG_1879).

## Lysine biosynthesis, succinyl-DAP pathway, aspartate => lysine (module M00016, partly present)
Step 1: L-Aspartate <=> 4-Phospho-L-aspartate. Reaction R00480 (SPG_0379), as in step 1 of module M00017.
Step 2: 4-Phospho-L-aspartate <=> L-Aspartate 4-semialdehyde. Reaction R02291 (asd), as in step 2 of module M00017.
Step 3: L-Aspartate 4-semialdehyde <=> (2S,4S)-4-Hydroxy-2,3,4,5-tetrahydrodipicolinate. Reaction R10147 (dapA), as in step 3 of module M00525.
Step 4: (2S,4S)-4-Hydroxy-2,3,4,5-tetrahydrodipicolinate <=> 2,3,4,5-Tetrahydrodipicolinate. Reaction R04198 (dapB), as in step 4 of module M00525. Alternatively: Reaction R04199 (dapB), as in step 4 of module M00525.
Step 5: 2,3,4,5-Tetrahydrodipicolinate <=> N-Succinyl-2-L-amino-6-oxoheptanedioate. Succinyl-CoA + 2,3,4,5-Tetrahydrodipicolinate + H2O <=> CoA + N-Succinyl-2-L-amino-6-oxoheptanedioate (R04365, EC 2.3.1.117). Catalysed by 2,3,4,5-tetrahydropyridine-2,6-dicarboxylate N-succinyltransferase: dapD (SPG_2034).
Step 6: N-Succinyl-2-L-amino-6-oxoheptanedioate <=> N-Succinyl-LL-2,6-diaminoheptanedioate. Reaction R04475. No gene is listed for this step.
Step 7: N-Succinyl-LL-2,6-diaminoheptanedioate <=> LL-2,6-Diaminoheptanedioate. N-Succinyl-LL-2,6-diaminoheptanedioate + H2O <=> Succinate + LL-2,6-Diaminoheptanedioate (R02734, EC 3.5.1.18). Catalysed by succinyl-diaminopimelate desuccinylase: SPG_0152.
Step 8: LL-2,6-Diaminoheptanedioate <=> meso-2,6-Diaminoheptanedioate. Reaction R02735. No gene is listed for this step.
Step 9: meso-2,6-Diaminoheptanedioate <=> L-Lysine. Reaction R00451 (lysA), as in step 9 of module M00525.

## De novo pyrimidine biosynthesis, glutamine (+ PRPP) => UMP (module M00051, partly present)
Step 1: L-Glutamine <=> Carbamoyl phosphate. 2 ATP + L-Glutamine + HCO3- + H2O <=> 2 ADP + Orthophosphate + L-Glutamate + Carbamoyl phosphate (R00575, EC 6.3.5.5). Catalysed by carbamoyl-phosphate synthase large subunit: carB (SPG_1169); carbamoyl-phosphate synthase small subunit: carA (SPG_1170).
Step 2: Carbamoyl phosphate <=> N-Carbamoyl-L-aspartate. Carbamoyl phosphate + L-Aspartate <=> Orthophosphate + N-Carbamoyl-L-aspartate (R01397, EC 2.1.3.2). Catalysed by aspartate carbamoyltransferase catalytic subunit: pyrB (SPG_1171).
Step 3: N-Carbamoyl-L-aspartate <=> (S)-Dihydroorotate. (S)-Dihydroorotate + H2O <=> N-Carbamoyl-L-aspartate (R01993, EC 3.5.2.3). Catalysed by dihydroorotase: pyrC (SPG_1067).
Step 4: (S)-Dihydroorotate <=> Orotate. (S)-Dihydroorotate + Fumarate <=> Orotate + Succinate (R01867, EC 1.3.98.1). Catalysed by dihydroorotate dehydrogenase (fumarate): SPG_0695. Alternatively: (S)-Dihydroorotate + NAD+ <=> Orotate + H+ + NADH (R01869, EC 1.3.1.14). Catalysed by dihydroorotate dehydrogenase electron transfer subunit: pyrDII (SPG_0887); dihydroorotate dehydrogenase (NAD+) catalytic subunit: SPG_0888.
Step 5: Orotate + 5-Phospho-alpha-D-ribose 1-diphosphate <=> Orotidine 5'-phosphate. Orotidine 5'-phosphate + Diphosphate <=> Orotate + 5-Phospho-alpha-D-ribose 1-diphosphate (R01870, EC 2.4.2.10). Catalysed by orotate phosphoribosyltransferase: pyrE (SPG_0632).
Step 6: Orotidine 5'-phosphate <=> UMP. Orotidine 5'-phosphate <=> UMP + CO2 (R00965, EC 4.1.1.23). Catalysed by orotidine-5'-phosphate decarboxylase: pyrF (SPG_0631).

## Shikimate pathway, phosphoenolpyruvate + erythrose-4P => chorismate (module M00022, partly present)
Step 1: Phosphoenolpyruvate + D-Erythrose 4-phosphate <=> 2-Dehydro-3-deoxy-D-arabino-heptonate 7-phosphate. Phosphoenolpyruvate + D-Erythrose 4-phosphate + H2O <=> 2-Dehydro-3-deoxy-D-arabino-heptonate 7-phosphate + Orthophosphate (R01826, EC 2.5.1.54). Catalysed by 3-deoxy-7-phosphoheptulonate synthase: SPG_1606, SPG_1607.
Step 2: 2-Dehydro-3-deoxy-D-arabino-heptonate 7-phosphate <=> 3-Dehydroquinate. 2-Dehydro-3-deoxy-D-arabino-heptonate 7-phosphate <=> 3-Dehydroquinate + Orthophosphate (R03083, EC 4.2.3.4). Catalysed by 3-dehydroquinate synthase: aroB (SPG_1316).
Step 3: 3-Dehydroquinate <=> 3-Dehydroshikimate. 3-Dehydroquinate <=> 3-Dehydroshikimate + H2O (R03084, EC 4.2.1.10). Catalysed by 3-dehydroquinate dehydratase I: aroD (SPG_1318).
Step 4: 3-Dehydroshikimate <=> Shikimate. Reaction R02413. No gene is listed for this step.
Step 5: Shikimate <=> Shikimate 3-phosphate. ATP + Shikimate <=> ADP + Shikimate 3-phosphate (R02412, EC 2.7.1.71). Catalysed by shikimate kinase: SPG_1311.
Step 6: Shikimate 3-phosphate <=> 5-O-(1-Carboxyvinyl)-3-phosphoshikimate. Phosphoenolpyruvate + Shikimate 3-phosphate <=> Orthophosphate + 5-O-(1-Carboxyvinyl)-3-phosphoshikimate (R03460, EC 2.5.1.19). Catalysed by 3-phosphoshikimate 1-carboxyvinyltransferase: SPG_1312.
Step 7: 5-O-(1-Carboxyvinyl)-3-phosphoshikimate <=> Chorismate. 5-O-(1-Carboxyvinyl)-3-phosphoshikimate <=> Chorismate + Orthophosphate (R01714, EC 4.2.3.5). Catalysed by chorismate synthase: aroC (SPG_1315).

## Pimeloyl-ACP biosynthesis, BioC-BioH pathway, malonyl-ACP => pimeloyl-ACP (module M00572, partly present)
Step 1: Malonyl-[acyl-carrier protein] <=> Malonyl-[acp] methyl ester. Reaction R09543. No gene is listed for this step.
Step 2: Malonyl-[acp] methyl ester <=> 3-Ketoglutaryl-[acp] methyl ester. Malonyl-[acp] methyl ester + Malonyl-[acyl-carrier protein] <=> 3-Ketoglutaryl-[acp] methyl ester + CO2 + Acyl-carrier protein (R10115, EC 2.3.1.179). Catalysed by 3-oxoacyl-[acyl-carrier-protein] synthase II: fabF.
Step 3: 3-Ketoglutaryl-[acp] methyl ester <=> 3-Hydroxyglutaryl-[acp] methyl ester. 3-Ketoglutaryl-[acp] methyl ester + NADPH + H+ <=> 3-Hydroxyglutaryl-[acp] methyl ester + NADP+ (R10116, EC 1.1.1.100). Catalysed by 3-oxoacyl-[acyl-carrier protein] reductase: fabG, SPG_0723.
Step 4: 3-Hydroxyglutaryl-[acp] methyl ester <=> Enoylglutaryl-[acp] methyl ester. 3-Hydroxyglutaryl-[acp] methyl ester <=> Enoylglutaryl-[acp] methyl ester + H2O (R10117, EC 4.2.1.59). Catalysed by 3-hydroxyacyl-[acyl-carrier-protein] dehydratase: fabZ.
Step 5: Enoylglutaryl-[acp] methyl ester <=> Glutaryl-[acp] methyl ester. Reaction R10118. No gene is listed for this step.
Step 6: Glutaryl-[acp] methyl ester <=> 3-Ketopimeloyl-[acp] methyl ester. Glutaryl-[acp] methyl ester + Malonyl-[acyl-carrier protein] <=> 3-Ketopimeloyl-[acp] methyl ester + CO2 + Acyl-carrier protein (R10119, EC 2.3.1.179). Catalysed by 3-oxoacyl-[acyl-carrier-protein] synthase II: fabF.
Step 7: 3-Ketopimeloyl-[acp] methyl ester <=> 3-Hydroxypimeloyl-[acp] methyl ester. 3-Ketopimeloyl-[acp] methyl ester + NADPH + H+ <=> 3-Hydroxypimeloyl-[acp] methyl ester + NADP+ (R10120, EC 1.1.1.100). Catalysed by 3-oxoacyl-[acyl-carrier protein] reductase: fabG, SPG_0723.
Step 8: 3-Hydroxypimeloyl-[acp] methyl ester <=> Enoylpimeloyl-[acp] methyl ester. 3-Hydroxypimeloyl-[acp] methyl ester <=> Enoylpimeloyl-[acp] methyl ester + H2O (R10121, EC 4.2.1.59). Catalysed by 3-hydroxyacyl-[acyl-carrier-protein] dehydratase: fabZ.
Step 9: Enoylpimeloyl-[acp] methyl ester <=> Pimeloyl-[acyl-carrier protein] methyl ester. Reaction R10122. No gene is listed for this step.
Step 10: Pimeloyl-[acyl-carrier protein] methyl ester <=> Pimeloyl-[acyl-carrier protein]. Reaction R09725. No gene is listed for this step.

## C5 isoprenoid biosynthesis, mevalonate pathway (module M00095, partly present)
Step 1: Acetyl-CoA <=> Acetoacetyl-CoA. Reaction R00238. No gene is listed for this step.
Step 2: Acetoacetyl-CoA + Acetyl-CoA <=> (S)-3-Hydroxy-3-methylglutaryl-CoA. (S)-3-Hydroxy-3-methylglutaryl-CoA + CoA <=> Acetyl-CoA + H2O + Acetoacetyl-CoA (R01978, EC 2.3.3.10). Catalysed by hydroxymethylglutaryl-CoA synthase: mvaS (SPG_1632).
Step 3: (S)-3-Hydroxy-3-methylglutaryl-CoA <=> (R)-Mevalonate. Reaction R02082. No gene is listed for this step.
Step 4: (R)-Mevalonate <=> (R)-5-Phosphomevalonate. ATP + (R)-Mevalonate <=> ADP + (R)-5-Phosphomevalonate (R02245, EC 2.7.1.36). Catalysed by mevalonate kinase: mvaK1 (SPG_0346).
Step 5: (R)-5-Phosphomevalonate <=> (R)-5-Diphosphomevalonate. ATP + (R)-5-Phosphomevalonate <=> ADP + (R)-5-Diphosphomevalonate (R03245, EC 2.7.4.2). Catalysed by phosphomevalonate kinase: mvaK2 (SPG_0348).
Step 6: (R)-5-Diphosphomevalonate <=> Isopentenyl diphosphate. ATP + (R)-5-Diphosphomevalonate <=> ADP + Orthophosphate + Isopentenyl diphosphate + CO2 (R01121, EC 4.1.1.33). Catalysed by diphosphomevalonate decarboxylase: mvaD (SPG_0347).
Step 7: Isopentenyl diphosphate <=> Dimethylallyl diphosphate (R01123, EC 5.3.3.2). Catalysed by isopentenyl-diphosphate Delta-isomerase: SPG_0349.

## Leucine biosynthesis, 2-oxoisovalerate => 2-oxoisocaproate (module M00432, partly present)
Step 1: 3-Methyl-2-oxobutanoic acid + Acetyl-CoA <=> alpha-Isopropylmalate. alpha-Isopropylmalate + CoA <=> Acetyl-CoA + 3-Methyl-2-oxobutanoic acid + H2O (R01213, EC 2.3.3.13). Catalysed by 2-isopropylmalate synthase: SPG_1151.
Step 2: alpha-Isopropylmalate => (2R,3S)-3-Isopropylmalate. alpha-Isopropylmalate <=> 2-Isopropylmaleate + H2O (R03968, EC 4.2.1.33). Catalysed by 3-isopropylmalate/(R)-2-methylmalate dehydratase small subunit: SPG_1147. Then: (2R,3S)-3-Isopropylmalate <=> 2-Isopropylmaleate + H2O (R04001, EC 4.2.1.33). Catalysed by 3-isopropylmalate/(R)-2-methylmalate dehydratase small subunit: SPG_1147.
Step 3: (2R,3S)-3-Isopropylmalate <=> 4-Methyl-2-oxopentanoate. (2R,3S)-3-Isopropylmalate + NAD+ <=> (2S)-2-Isopropyl-3-oxosuccinate + NADH + H+ (R04426, EC 1.1.1.85). Catalysed by 3-isopropylmalate dehydrogenase: SPG_1149. Then: 4-Methyl-2-oxopentanoate + CO2 <=> (2S)-2-Isopropyl-3-oxosuccinate (R01652). Non-enzymatic.

## Semi-phosphorylative Entner-Doudoroff pathway, gluconate => glycerate-3P (module M00308, partly present)
Step 1: D-Gluconic acid <=> 2-Dehydro-3-deoxy-D-gluconate. Reaction R01538. No gene is listed for this step.
Step 2: 2-Dehydro-3-deoxy-D-gluconate <=> 2-Dehydro-3-deoxy-6-phospho-D-gluconate. ATP + 2-Dehydro-3-deoxy-D-gluconate <=> ADP + 2-Dehydro-3-deoxy-6-phospho-D-gluconate (R01541, EC 2.7.1.45). Catalysed by 2-dehydro-3-deoxygluconokinase: SPG_0288.
Step 3: 2-Dehydro-3-deoxy-6-phospho-D-gluconate <=> D-Glyceraldehyde 3-phosphate + Pyruvate (R05605, EC 4.1.2.14). Catalysed by 2-dehydro-3-deoxyphosphogluconate aldolase / (4S)-4-hydroxy-2-oxoglutarate aldolase: eda (SPG_0287).
Step 4: D-Glyceraldehyde 3-phosphate <=> 3-Phospho-D-glyceroyl phosphate. Reaction R01061 (gap), as in step 6 of module M00001.
Step 5: 3-Phospho-D-glyceroyl phosphate <=> 3-Phospho-D-glycerate. Reaction R01512 (pgk), as in step 7 of module M00001.

## NAD biosynthesis, aspartate => quinolinate => NAD (module M00115, partly present)
Step 1: L-Aspartate <=> Iminoaspartate. Reaction R00481 or R07410 or R07407. No gene is listed for this step.
Step 2: Iminoaspartate <=> Quinolinate. Reaction R04292. No gene is listed for this step.
Step 3: Quinolinate <=> Nicotinate D-ribonucleotide. Nicotinate D-ribonucleotide + Diphosphate + CO2 <=> Quinolinate + 5-Phospho-alpha-D-ribose 1-diphosphate (R03348, EC 2.4.2.19). Catalysed by nicotinate-nucleotide pyrophosphorylase (carboxylating): nadC (SPG_1930).
Step 4: Nicotinate D-ribonucleotide <=> Deamino-NAD+. ATP + Nicotinate D-ribonucleotide <=> Diphosphate + Deamino-NAD+ (R03005, EC 2.7.7.18). Catalysed by nicotinate-nucleotide adenylyltransferase: nadD (SPG_1652).
Step 5: Deamino-NAD+ <=> NAD+. ATP + Deamino-NAD+ + Ammonia <=> AMP + Diphosphate + NAD+ (R00189, EC 6.3.1.5). Catalysed by NAD+ synthase: nadE (SPG_1360).

## Cysteine biosynthesis, methionine => cysteine (module M00609, partly present)
Step 1: L-Methionine <=> S-Adenosyl-L-methionine. Orthophosphate + Diphosphate + S-Adenosyl-L-methionine <=> ATP + L-Methionine + H2O (R00177, EC 2.5.1.6). Catalysed by S-adenosylmethionine synthetase: metK (SPG_0694).
Step 2: S-Adenosyl-L-methionine <=> S-Adenosyl-L-homocysteine. Reaction R10404. No gene is listed for this step.
Step 3: S-Adenosyl-L-homocysteine <=> S-Ribosyl-L-homocysteine. S-Adenosyl-L-homocysteine + H2O <=> S-Ribosyl-L-homocysteine + Adenine (R00194, EC 3.2.2.9). Catalysed by adenosylhomocysteine nucleosidase: SPG_0916.
Step 4: S-Ribosyl-L-homocysteine <=> L-Homocysteine. S-Ribosyl-L-homocysteine <=> (S)-4,5-Dihydroxypentane-2,3-dione + L-Homocysteine (R01291, EC 4.4.1.21). Catalysed by S-ribosylhomocysteine lyase: luxS (SPG_0309).
Step 5: L-Homocysteine <=> L-Cystathionine. Reaction R10305. No gene is listed for this step.
Step 6: L-Cystathionine <=> L-Cysteine. Reaction R01001. No gene is listed for this step.

## Ornithine-ammonia cycle (module M00978, partly present)
Step 1: Ammonia <=> L-Glutamine. ATP + L-Glutamate + Ammonia <=> ADP + Orthophosphate + L-Glutamine (R00253, EC 6.3.1.2). Catalysed by glutamine synthetase: glnA (SPG_0458).
Step 2: L-Glutamine <=> Carbamoyl phosphate. Reaction R00575 (carB, carA), as in step 1 of module M00051.
Step 3: Carbamoyl phosphate <=> L-Citrulline. Carbamoyl phosphate + L-Ornithine <=> Orthophosphate + L-Citrulline (R01398, EC 2.1.3.3). Catalysed by ornithine carbamoyltransferase: argF (SPG_2089).
Step 4: L-Citrulline <=> N-(L-Arginino)succinate. Reaction R01954. No gene is listed for this step.
Step 5: N-(L-Arginino)succinate <=> L-Arginine. Reaction R01086. No gene is listed for this step.
Step 6: L-Arginine <=> CO2 + Ammonia. Reaction R13308. No gene is listed for this step.

## Phenylalanine biosynthesis, chorismate => phenylpyruvate => phenylalanine (module M00024, partly present)
Step 1: Chorismate <=> Prephenate (R01715, EC 5.4.99.5). Catalysed by chorismate mutase: SPG_1190.
Step 2: Prephenate <=> Phenylpyruvate. Prephenate <=> Phenylpyruvate + H2O + CO2 (R01373, EC 4.2.1.51). Catalysed by prephenate dehydratase: SPG_1310.
Step 3: Phenylpyruvate <=> L-Phenylalanine. Reaction R00694. No gene is listed for this step.

## Polyamine biosynthesis, arginine => agmatine => putrescine => spermidine (module M00133, partly present)
Step 1: L-Arginine <=> Agmatine. L-Arginine <=> Agmatine + CO2 (R00566, EC 4.1.1.19). Catalysed by arginine decarboxylase: cad (SPG_0841).
Step 2: Agmatine <=> Putrescine. Reaction R01157. No gene is listed for this step.
Step 3: New starting compound: S-Adenosyl-L-methionine <=> S-Adenosylmethioninamine. Reaction R00178. No gene is listed for this step.
Step 4: S-Adenosylmethioninamine + Putrescine <=> Spermidine. S-Adenosylmethioninamine + Putrescine <=> 5'-Methylthioadenosine + Spermidine (R01920, EC 2.5.1.16). Catalysed by spermidine synthase: speE (SPG_0844).

## Further reactions
3-Oxopropanoate <=> 3-Hydroxypropanoate. 3-Hydroxypropanoate + NADP+ <=> 3-Oxopropanoate + NADPH + H+ (R09289, EC 1.1.1.-). Catalysed by 3-hydroxy acid dehydrogenase / malonic semialdehyde reductase: SPG_1821.
Catechol <=> 2-Hydroxymuconate semialdehyde. Catechol + Oxygen <=> 2-Hydroxymuconate semialdehyde (R00816, EC 1.13.11.2). Catalysed by catechol 2,3-dioxygenase: SPG_0076.
2-Hydroxymuconate <=> gamma-Oxalocrotonate (R03966, EC 5.3.2.6). Catalysed by 4-oxalocrotonate tautomerase: SPG_0943.
Acetaldehyde <=> Acetyl-CoA. Acetaldehyde + CoA + NAD+ <=> Acetyl-CoA + NADH + H+ (R00228, EC 1.2.1.10). Catalysed by acetaldehyde dehydrogenase / alcohol dehydrogenase: SPG_1938.
4-Methylcatechol <=> 2-Hydroxy-5-methyl-cis,cis-muconic semialdehyde. 4-Methylcatechol + Oxygen <=> 2-Hydroxy-5-methyl-cis,cis-muconic semialdehyde (R05295, EC 1.13.11.2). Catalysed by catechol 2,3-dioxygenase: SPG_0076.
2-Hydroxy-5-methyl-cis,cis-muconate <=> 2-Oxo-5-methyl-cis-muconate (R05389, EC 5.3.2.6). Catalysed by 4-oxalocrotonate tautomerase: SPG_0943.
Phosphoenolpyruvate <=> Oxaloacetate. Orthophosphate + Oxaloacetate <=> H2O + Phosphoenolpyruvate + CO2 (R00345, EC 4.1.1.31). Catalysed by phosphoenolpyruvate carboxylase: ppc (SPG_0989).
2-Oxoglutarate <=> L-Glutamate. L-Glutamate + NADP+ + H2O <=> 2-Oxoglutarate + Ammonia + NADPH + H+ (R00248, EC 1.4.1.4). Catalysed by glutamate dehydrogenase (NADP+): gdhA (SPG_1197).
D-Erythrose 4-phosphate + Glycerone phosphate <=> Sedoheptulose 1,7-bisphosphate. Sedoheptulose 1,7-bisphosphate <=> Glycerone phosphate + D-Erythrose 4-phosphate (R01829, EC 4.1.2.13). Catalysed by fructose-bisphosphate aldolase, class II: fba.
5'-Methylthioadenosine <=> 5-Methylthio-D-ribose. 5'-Methylthioadenosine + H2O <=> Adenine + 5-Methylthio-D-ribose (R01401, EC 3.2.2.9). Catalysed by adenosylhomocysteine nucleosidase: SPG_0916.
CTP + D-Ribitol 5-phosphate <=> CDP-ribitol. CTP + D-Ribitol 5-phosphate <=> Diphosphate + CDP-ribitol (R02921, EC 2.7.7.40). Catalysed by D-ribitol-5-phosphate cytidylyltransferase: SPG_1165.
D-Glycerate <=> 2-Phospho-D-glycerate. D-Glycerate + ATP <=> 2-Phospho-D-glycerate + ADP (R08572, EC 2.7.1.165). Catalysed by glycerate 2-kinase: SPG_1046.
L-Glutamate <=> L-Glutamyl-tRNA(Glu). tRNA(Glu) + L-Glutamate + ATP <=> L-Glutamyl-tRNA(Glu) + Diphosphate + AMP (R05578, EC 6.1.1.24). Catalysed by nondiscriminating glutamyl-tRNA synthetase: glnS (SPG_2008).
Protoporphyrin <=> Heme. Protoporphyrin + Fe2+ <=> Heme + 2 H+ (R00310, EC 4.98.1.1). Catalysed by protoporphyrin/coproporphyrin ferrochelatase: hemH (SPG_0935).
2-Phosphoglycolate <=> Glycolate. 2-Phosphoglycolate + H2O <=> Glycolate + Orthophosphate (R01334, EC 3.1.3.18). Catalysed by phosphoglycolate phosphatase: SPG_0101.
Glycine <=> Ammonia. Glycine + Tetrahydrofolate + NAD+ <=> 5,10-Methylenetetrahydrofolate + Ammonia + CO2 + NADH + H+ (R01221, EC 1.4.1.27). Catalysed by dihydrolipoyl dehydrogenase: lpdA (SPG_1062).
Uridine <=> alpha-D-Ribose 1-phosphate. Uridine + Orthophosphate <=> Uracil + alpha-D-Ribose 1-phosphate (R01876, EC 2.4.2.2). Catalysed by pyrimidine-nucleoside phosphorylase: pdp (SPG_0762).
Guanosine <=> alpha-D-Ribose 1-phosphate. Guanosine + Orthophosphate <=> Guanine + alpha-D-Ribose 1-phosphate (R02147, EC 2.4.2.1). Catalysed by purine-nucleoside phosphorylase: pnp (SPG_0752); purine-nucleoside phosphorylase: deoD (SPG_0756).
D-Ribulose 1-phosphate <=> Glycerone phosphate. D-Ribulose 1-phosphate <=> Glycerone phosphate + Glycolaldehyde (R12696, EC 4.1.2.17). Catalysed by L-fuculose-phosphate aldolase: SPG_2099.
Adenylyl-[sulfur-carrier protein] <=> Thiocarboxy-[sulfur-carrier protein]. [Enzyme]-S-sulfanylcysteine + Adenylyl-[sulfur-carrier protein] + Reduced acceptor <=> AMP + Thiocarboxy-[sulfur-carrier protein] + [Enzyme]-cysteine + Acceptor (R07461, EC 2.8.1.4). Catalysed by tRNA uracil 4-sulfurtransferase: thiI (SPG_0806).
